A KEGG organism pathway
Organism: Pasteurella multocida 36950 (Prokaryotes > Bacteria > other Gammaproteobacteria > Pasteurella)
Derived from the reference map by orthology, which does not show that the pathway is active here.

[Genes]
- nanB (Pmu_01620): sialidase [K01186; EC 3.2.1.18]
- Pmu_07300: sialidase [K01186; EC 3.2.1.18]

This pathway is Other glycan degradation - Pasteurella multocida 36950.
KEGG pathway pmp00511
Class: Metabolism > Glycan biosynthesis and metabolism
